Styrene degradation in Acidianus hospitalis (strain W1)
Subsystem of Path2Models BMID000000141911, a genome-scale metabolic model of Acidianus hospitalis (strain W1). It holds 1 reaction and 2 genes.
The model assigns no subsystems; reactions are grouped by the KEGG pathway of their KEGG reaction, so a group may be only a fragment of its pathway. Arrows are two-way because the pipeline did not curate directions.

- acetate + acryloyl-CoA(4-) <-> acrylate + acetyl-CoA(4-) in the intracellular. R05509 (EC 2.8.3.12), encoded by AHOS_RS04765 [Ahos_0919] or AHOS_RS04770 [Ahos_0920]. KEGG R05509.

Genes: AHOS_RS04765, AHOS_RS04770